One subsystem of AGORA2 Bacillus mycoides VDM022, a genome-scale metabolic model of Bacillus mycoides VDM022, version 2.01: 9 reactions and 45 genes.

- 3,4-Dihydroxymandelaldehyde + proton + Nicotinamide adenine dinucleotide - reduced <=> 3,4-Dihydroxyphenylethyleneglycol + Nicotinamide adenine dinucleotide in the cytosol. 3, 4-Dihydroxyphenylethyleneglycol:NAD+ Oxidoreductase (EC 1.1.1.1), encoded by WP_002185144.1 or IKM_RS14140 or WP_002127633.1 or WP_002185961.1 or IKM_RS16210 or WP_002128409.1 or WP_002185729.1 or IKM_RS05945.
- Maleylpyruvate <=> 3-Fumarylpyruvate in the cytosol. 3-Maleylpyruvate cis-trans-isomerase, encoded by WP_002186490.1 or WP_002186430.1 or WP_002185927.1.
- Nicotinamide adenine dinucleotide + Prephenate => 3-(4-hydroxyphenyl)pyruvate + Carbon dioxide + Nicotinamide adenine dinucleotide - reduced in the cytosol. prephenate dehydrogenase (EC 1.3.1.12), encoded by 1053247.3.2639_15.peg.
- 3-(4-hydroxyphenyl)pyruvate + O2 => Carbon dioxide + homogentisate in the cytosol. 4-Hydroxyphenylpyruvate:Oxygen Oxidoreductase (EC 1.13.11.27), encoded by (IKM_RS27170 or WP_002124802.1) or (WP_002124802.1 or IKM_RS27170).
- homogentisate + O2 => 4-maleylacetoacetate + proton in the cytosol. Homogentisate:Oxygen 1, 2-Oxidoreductase (Decyclizing) (EC 1.13.11.5), encoded by IKM_RS27160 or WP_002169298.1.
- 2 3-(4-hydroxyphenyl)pyruvate + O2 => 2 4-hydroxyphenylacetate + 2 Carbon dioxide in the cytosol. 4-Hydroxyphenylpyruvate:oxygen oxidoreductase (decarboxylating), encoded by WP_002168427.1.
- 2-Oxoglutarate + L-tyrosine <=> 3-(4-hydroxyphenyl)pyruvate + L-glutamate in the cytosol. Tyrosine Transaminase (EC 2.6.1.1, 2.6.1.5, 2.6.1.57, 2.6.1.9), encoded by 1053247.3.1842_21.peg or 1053247.3.2546_21.peg or 1053247.3.2638_17_20.peg or 1053247.3.2638_17_20.peg or 1053247.3.2889_21.peg or 1053247.3.2940_21.peg or 1053247.3.3009_21.peg or 1053247.3.3020_21.peg or 1053247.3.3615_21.peg or 1053247.3.3979_16_21.peg or 1053247.3.3979_16_21.peg or 1053247.3.4009_17_20.peg or 1053247.3.4009_17_20.peg or 1053247.3.672_21.peg or 1053247.3.677_21.peg.
- Nicotinamide adenine dinucleotide phosphate + Prephenate => 3-(4-hydroxyphenyl)pyruvate + Carbon dioxide + Nicotinamide adenine dinucleotide phosphate - reduced in the cytosol. PrephenateNADP+ oxidoreductase(decarboxylating) (EC 1.3.1.13), encoded by WP_002168163.1 or IKM_RS12775.
- ATP + proton + Protein tyrosine <=> Protein Tyrosine Phosphate + ADP in the cytosol. ATP:[protein]-L-tyrosine O-phosphotransferase (receptor-type), encoded by WP_002185550.1 or WP_002128109.1 or WP_002186939.1 or WP_002186648.1 or WP_002112000.1 or WP_002168949.1 or WP_002016395.1 or WP_002185393.1 or WP_002187192.1 or WP_002187514.1 or WP_002187193.1 or WP_002185827.1 or WP_002125347.1 or WP_002185454.1.

Subsystem: Tyrosine metabolism